Glyoxylate and dicarboxylate metabolism in Escherichia coli KTE178
Subsystem of AGORA2 Escherichia coli KTE178, a genome-scale metabolic model of Escherichia coli KTE178, version 2.01. It holds 14 reactions and 27 genes.

1. Formate Dehydrogenase, EC 1.2.1.2
   Formate + NAD+ => CO2 + NADH  (cytosol)
   Genes: A137_RS14040 or (A137_RS14050 or A137_RS14055) or A137_RS14045 or A137_RS13965 or A137_RS01315 or A137_RS01325 or A137_RS01320 or A137_RS01305
   Rhea 15988; KEGG R00519; MetaNetX MNXR99475

2. Glycolaldehyde dehydrogenase, EC 1.2.1.21
   glycolaldehyde + H2O + NAD+ <=> glycolate + 2 H+ + NADH  (cytosol)
   Genes: A137_RS14260
   MetaNetX MNXR2565

3. Glycolate oxidase, EC 1.1.3.15
   glycolate + O2 => glyoxylate + Hydrogen peroxide  (cytosol)
   Genes: A137_RS05960 and unknown gene
   Rhea 25314; KEGG R00475; MetaNetX MNXR100338

4. glyoxalate carboligase, EC 4.1.1.47
   2 glyoxylate + H+ => 2-Hydroxy-3-oxopropanoate + CO2  (cytosol)
   Genes: A137_RS19475 or A137_RS22660
   MetaNetX MNXR2736

5. hydroxypyruvate isomerase, EC 5.3.1.22
   3-hydroxypyruvate <=> 2-Hydroxy-3-oxopropanoate  (cytosol)
   Genes: A137_RS07640 or A137_RS22665 or A137_RS19470
   MetaNetX MNXR3014

6. tartronate semialdehyde reductase irreversible
   2-Hydroxy-3-oxopropanoate + H+ + NADH => D-glycerate + NAD+  (cytosol)
   Genes: A137_RS22670 or A137_RS05185 or A137_RS19465

7. tartronate semialdehyde reductase, NADP, EC 1.1.1.60
   2-Hydroxy-3-oxopropanoate + H+ + NADPH <=> D-glycerate + NADP+  (cytosol)
   Genes: A137_RS22670 or A137_RS05185 or A137_RS19465
   MetaNetX MNXR6034

8. Glyoxylate synthase, reversible, EC 2.3.3.9
   CoA + H+ + L-malate <=> Acetyl-CoA + glyoxylate + H2O  (cytosol)
   Genes: 1181726.3.36_44.peg or 1181726.3.3962_45.peg
   MetaNetX MNXR3388

9. Glycolate oxidase, EC 1.1.3.15
   glycolate + Ubiquinone-8 => glyoxylate + Ubiquinol-8  (cytosol)
   Genes: A137_RS05965 and A137_RS05960 and A137_RS05970
   MetaNetX MNXR55600

10. Glycolate oxidase, EC 1.1.3.15
   glycolate + Menaquinone 8 => glyoxylate + Menaquinol 8  (cytosol)
   Genes: A137_RS05970 and A137_RS05960 and A137_RS05965
   MetaNetX MNXR69173

11. Glycolate oxidase, EC 1.1.3.15
   2-Demethylmenaquinone 8 + glycolate => 2-Demethylmenaquinol 8 + glyoxylate  (cytosol)
   Genes: A137_RS05970 and A137_RS05960 and A137_RS05965
   MetaNetX MNXR69174

12. lacaldehyde reductase (S-propane-1,2-diol forming), EC 1.1.1.77
   H+ + (S)-lactaldehyde + NADH <=> (S)-propane-1,2-diol + NAD+  (cytosol)
   Genes: A137_RS07350
   Rhea 15936; KEGG R02258; MetaNetX MNXR95714

13. Phosphoglycolate Phosphatase, EC 3.1.3.18
   2-phosphonatoglycolate(3-) + H2O => glycolate + phosphate  (cytosol)
   Genes: A137_RS03970
   MetaNetX MNXR4193

14. L(+)-tartrate dehydratase, EC 4.2.1.32
   L-tartrate => H2O + Oxaloacetate  (cytosol)
   Genes: A137_RS05460 or A137_RS05465
   MetaNetX MNXR8544